One subsystem of 1056 (emmaatlls/git_repository_emma), a genome-scale metabolic model of an organism or community that the file does not name: 7 reactions and 5 genes.
The model file names no subsystems; reactions are grouped by the subsystem or pathway that their identifiers have in BiGG, VMH, KEGG or MetaCyc, so a group may be only a fragment of its pathway.

reaction | equation | compartment | EC | gene rule | PMID
Benzoate CoA ligase | ATP + Benzoate + CoA + 4 H+ → AMP + Benzoyl-CoA + Diphosphate | cytosol | 6.2.1.25 | LGNGDG_03904 | -
Benzoylsuccinyl-CoA thiolase | CoA + 4 H+ + O-Succinylbenzoyl-CoA ⇌ Benzoyl-CoA + Succinyl-CoA | cytosol | - | - | -
Succinyl:benzoate CoA transferase | Benzoate + 4 H+ + Succinyl-CoA ⇌ Benzoyl-CoA + Succinate | cytosol | - | LGNGDG_04283 | -
Succinyl:4-hydroxybenzoate CoA transferase | 4-Hydroxybenzoate + Succinyl-CoA ⇌ 4 hydroxybenoyl CoA + Succinate | cytosol | - | LGNGDG_04283 | -
2-[hydroxy(phenyl)methyl]-succinyl-CoA dehydrogenase | (Hydroxymethylphenyl)succinyl-CoA + NAD+ ⇌ H+ + NADH + O-Succinylbenzoyl-CoA | cytosol | - | LGNGDG_01082 and LGNGDG_04444 | -
4-hydroxybenzaldehyde dehydrogenase | 4-Hydroxybenzaldehyde + H2O + NAD+ ⇌ 4-Hydroxybenzoate + 2 H+ + NADH | cytosol | 1.2.1.28, 1.2.1.64 | LGNGDG_01935 | -
4-hydroxybenzoate--coenzyme A ligase | 4-Hydroxybenzoate + ATP + CoA → 4 hydroxybenoyl CoA + AMP + Diphosphate | cytosol | 6.2.1.27 | LGNGDG_03904 | -

Subsystem: Aromatic Compound degradation